AGORA2 Staphylococcus aureus M0927: Biotin metabolism
Organism: Staphylococcus aureus M0927
4 reactions and 5 genes.

1. 8-amino-7-oxononanoate synthase, EC 2.3.1.47
   L-alanine + H+ + Pimeloyl-CoA ⇌ 8-Amino-7-oxononanoate + CO2 + CoA  (cytosol)

2. adenosylmethionine-8-amino-7-oxononanoate transaminase, EC 2.6.1.62
   8-Amino-7-oxononanoate + S-Adenosyl-L-methionine ⇌ S-Adenosyl-4-methylthio-2-oxobutanoate + 7,8-Diaminononanoate  (cytosol)
   Genes: 1213734.3.2356.peg

3. biotin-carboxyl-carrier-protein:carbon-dioxide ligase (ADP-forming)
   Holocarboxylase (biotin covalent bound to Lys residue of apoC) + ATP + Bicarbonate → ADP + Carboxybiotin-carboxyl-carrier protein + H+ + phosphate  (cytosol)
   Genes: B470_RS14660 and unknown gene and B470_RS14315 and B470_RS14665

4. Biotin synthase, EC 2.8.1.6
   S-Adenosyl-L-methionine + Dethiobiotin + Sulfur → Biotin + 5-Deoxyadenosine + H+ + L-methionine  (cytosol)
   Genes: 1213734.3.2355.peg

Genes: 1213734.3.2356.peg, B470_RS14660, B470_RS14315, B470_RS14665, 1213734.3.2355.peg